The Consensus Genome-Scale Metabolic Model of Yeast (SysBioChalmers/MESBcourse): Reactions with no subsystem (part 5 of 11)
Organism: an organism or community that the file does not name
1840 reactions and 383 genes.

- triglyceride (1-18:1, 2-16:1, 3-16:0) [endoplasmic reticulum membrane] -> 0.831358 triglyceride backbone [endoplasmic reticulum membrane] + 0.256429 C16:0 chain [cytoplasm] + 0.254413 C16:1 chain [cytoplasm] + 0.282467 C18:1 chain [cytoplasm]. triglyceride (1-18:1, 2-16:1, 3-16:0) [endoplasmic reticulum membrane] SLIME rxn, no gene assigned.
- triglyceride (1-18:1, 2-18:1, 3-16:0) [endoplasmic reticulum membrane] -> 0.859411 triglyceride backbone [endoplasmic reticulum membrane] + 0.256429 C16:0 chain [cytoplasm] + 0.564934 C18:1 chain [cytoplasm]. triglyceride (1-18:1, 2-18:1, 3-16:0) [endoplasmic reticulum membrane] SLIME rxn, no gene assigned.
- triglyceride (1-16:0, 2-16:1, 3-16:1) [endoplasmic reticulum membrane] -> 0.803304 triglyceride backbone [endoplasmic reticulum membrane] + 0.256429 C16:0 chain [cytoplasm] + 0.508826 C16:1 chain [cytoplasm]. triglyceride (1-16:0, 2-16:1, 3-16:1) [endoplasmic reticulum membrane] SLIME rxn, no gene assigned.
- triglyceride (1-16:0, 2-18:1, 3-16:1) [endoplasmic reticulum membrane] -> 0.831358 triglyceride backbone [endoplasmic reticulum membrane] + 0.256429 C16:0 chain [cytoplasm] + 0.254413 C16:1 chain [cytoplasm] + 0.282467 C18:1 chain [cytoplasm]. triglyceride (1-16:0, 2-18:1, 3-16:1) [endoplasmic reticulum membrane] SLIME rxn, no gene assigned.
- triglyceride (1-16:1, 2-16:1, 3-16:1) [endoplasmic reticulum membrane] -> 0.801288 triglyceride backbone [endoplasmic reticulum membrane] + 0.763239 C16:1 chain [cytoplasm]. triglyceride (1-16:1, 2-16:1, 3-16:1) [endoplasmic reticulum membrane] SLIME rxn, no gene assigned.
- triglyceride (1-16:1, 2-18:1, 3-16:1) [endoplasmic reticulum membrane] -> 0.829342 triglyceride backbone [endoplasmic reticulum membrane] + 0.508826 C16:1 chain [cytoplasm] + 0.282467 C18:1 chain [cytoplasm]. triglyceride (1-16:1, 2-18:1, 3-16:1) [endoplasmic reticulum membrane] SLIME rxn, no gene assigned.
- triglyceride (1-18:0, 2-16:1, 3-16:1) [endoplasmic reticulum membrane] -> 0.831358 triglyceride backbone [endoplasmic reticulum membrane] + 0.508826 C16:1 chain [cytoplasm] + 0.284483 C18:0 chain [cytoplasm]. triglyceride (1-18:0, 2-16:1, 3-16:1) [endoplasmic reticulum membrane] SLIME rxn, no gene assigned.
- triglyceride (1-18:0, 2-18:1, 3-16:1) [endoplasmic reticulum membrane] -> 0.859411 triglyceride backbone [endoplasmic reticulum membrane] + 0.254413 C16:1 chain [cytoplasm] + 0.284483 C18:0 chain [cytoplasm] + 0.282467 C18:1 chain [cytoplasm]. triglyceride (1-18:0, 2-18:1, 3-16:1) [endoplasmic reticulum membrane] SLIME rxn, no gene assigned.
- triglyceride (1-18:1, 2-16:1, 3-16:1) [endoplasmic reticulum membrane] -> 0.829342 triglyceride backbone [endoplasmic reticulum membrane] + 0.508826 C16:1 chain [cytoplasm] + 0.282467 C18:1 chain [cytoplasm]. triglyceride (1-18:1, 2-16:1, 3-16:1) [endoplasmic reticulum membrane] SLIME rxn, no gene assigned.
- triglyceride (1-18:1, 2-18:1, 3-16:1) [endoplasmic reticulum membrane] -> 0.857395 triglyceride backbone [endoplasmic reticulum membrane] + 0.254413 C16:1 chain [cytoplasm] + 0.564934 C18:1 chain [cytoplasm]. triglyceride (1-18:1, 2-18:1, 3-16:1) [endoplasmic reticulum membrane] SLIME rxn, no gene assigned.
- triglyceride (1-16:0, 2-16:1, 3-18:0) [endoplasmic reticulum membrane] -> 0.833373 triglyceride backbone [endoplasmic reticulum membrane] + 0.256429 C16:0 chain [cytoplasm] + 0.254413 C16:1 chain [cytoplasm] + 0.284483 C18:0 chain [cytoplasm]. triglyceride (1-16:0, 2-16:1, 3-18:0) [endoplasmic reticulum membrane] SLIME rxn, no gene assigned.
- triglyceride (1-16:0, 2-18:1, 3-18:0) [endoplasmic reticulum membrane] -> 0.861427 triglyceride backbone [endoplasmic reticulum membrane] + 0.256429 C16:0 chain [cytoplasm] + 0.284483 C18:0 chain [cytoplasm] + 0.282467 C18:1 chain [cytoplasm]. triglyceride (1-16:0, 2-18:1, 3-18:0) [endoplasmic reticulum membrane] SLIME rxn, no gene assigned.
- triglyceride (1-16:1, 2-16:1, 3-18:0) [endoplasmic reticulum membrane] -> 0.831358 triglyceride backbone [endoplasmic reticulum membrane] + 0.508826 C16:1 chain [cytoplasm] + 0.284483 C18:0 chain [cytoplasm]. triglyceride (1-16:1, 2-16:1, 3-18:0) [endoplasmic reticulum membrane] SLIME rxn, no gene assigned.
- triglyceride (1-16:1, 2-18:1, 3-18:0) [endoplasmic reticulum membrane] -> 0.859411 triglyceride backbone [endoplasmic reticulum membrane] + 0.254413 C16:1 chain [cytoplasm] + 0.284483 C18:0 chain [cytoplasm] + 0.282467 C18:1 chain [cytoplasm]. triglyceride (1-16:1, 2-18:1, 3-18:0) [endoplasmic reticulum membrane] SLIME rxn, no gene assigned.
- triglyceride (1-18:0, 2-16:1, 3-18:0) [endoplasmic reticulum membrane] -> 0.861427 triglyceride backbone [endoplasmic reticulum membrane] + 0.254413 C16:1 chain [cytoplasm] + 0.568965 C18:0 chain [cytoplasm]. triglyceride (1-18:0, 2-16:1, 3-18:0) [endoplasmic reticulum membrane] SLIME rxn, no gene assigned.
- triglyceride (1-18:0, 2-18:1, 3-18:0) [endoplasmic reticulum membrane] -> 0.889481 triglyceride backbone [endoplasmic reticulum membrane] + 0.568965 C18:0 chain [cytoplasm] + 0.282467 C18:1 chain [cytoplasm]. triglyceride (1-18:0, 2-18:1, 3-18:0) [endoplasmic reticulum membrane] SLIME rxn, no gene assigned.
- triglyceride (1-18:1, 2-16:1, 3-18:0) [endoplasmic reticulum membrane] -> 0.859411 triglyceride backbone [endoplasmic reticulum membrane] + 0.254413 C16:1 chain [cytoplasm] + 0.284483 C18:0 chain [cytoplasm] + 0.282467 C18:1 chain [cytoplasm]. triglyceride (1-18:1, 2-16:1, 3-18:0) [endoplasmic reticulum membrane] SLIME rxn, no gene assigned.
- triglyceride (1-18:1, 2-18:1, 3-18:0) [endoplasmic reticulum membrane] -> 0.887465 triglyceride backbone [endoplasmic reticulum membrane] + 0.284483 C18:0 chain [cytoplasm] + 0.564934 C18:1 chain [cytoplasm]. triglyceride (1-18:1, 2-18:1, 3-18:0) [endoplasmic reticulum membrane] SLIME rxn, no gene assigned.
- triglyceride (1-16:0, 2-16:1, 3-18:1) [endoplasmic reticulum membrane] -> 0.831358 triglyceride backbone [endoplasmic reticulum membrane] + 0.256429 C16:0 chain [cytoplasm] + 0.254413 C16:1 chain [cytoplasm] + 0.282467 C18:1 chain [cytoplasm]. triglyceride (1-16:0, 2-16:1, 3-18:1) [endoplasmic reticulum membrane] SLIME rxn, no gene assigned.
- triglyceride (1-16:0, 2-18:1, 3-18:1) [endoplasmic reticulum membrane] -> 0.859411 triglyceride backbone [endoplasmic reticulum membrane] + 0.256429 C16:0 chain [cytoplasm] + 0.564934 C18:1 chain [cytoplasm]. triglyceride (1-16:0, 2-18:1, 3-18:1) [endoplasmic reticulum membrane] SLIME rxn, no gene assigned.
- triglyceride (1-16:1, 2-16:1, 3-18:1) [endoplasmic reticulum membrane] -> 0.829342 triglyceride backbone [endoplasmic reticulum membrane] + 0.508826 C16:1 chain [cytoplasm] + 0.282467 C18:1 chain [cytoplasm]. triglyceride (1-16:1, 2-16:1, 3-18:1) [endoplasmic reticulum membrane] SLIME rxn, no gene assigned.
- triglyceride (1-16:1, 2-18:1, 3-18:1) [endoplasmic reticulum membrane] -> 0.857395 triglyceride backbone [endoplasmic reticulum membrane] + 0.254413 C16:1 chain [cytoplasm] + 0.564934 C18:1 chain [cytoplasm]. triglyceride (1-16:1, 2-18:1, 3-18:1) [endoplasmic reticulum membrane] SLIME rxn, no gene assigned.
- triglyceride (1-18:0, 2-16:1, 3-18:1) [endoplasmic reticulum membrane] -> 0.859411 triglyceride backbone [endoplasmic reticulum membrane] + 0.254413 C16:1 chain [cytoplasm] + 0.284483 C18:0 chain [cytoplasm] + 0.282467 C18:1 chain [cytoplasm]. triglyceride (1-18:0, 2-16:1, 3-18:1) [endoplasmic reticulum membrane] SLIME rxn, no gene assigned.
- triglyceride (1-18:0, 2-18:1, 3-18:1) [endoplasmic reticulum membrane] -> 0.887465 triglyceride backbone [endoplasmic reticulum membrane] + 0.284483 C18:0 chain [cytoplasm] + 0.564934 C18:1 chain [cytoplasm]. triglyceride (1-18:0, 2-18:1, 3-18:1) [endoplasmic reticulum membrane] SLIME rxn, no gene assigned.
- triglyceride (1-18:1, 2-16:1, 3-18:1) [endoplasmic reticulum membrane] -> 0.857395 triglyceride backbone [endoplasmic reticulum membrane] + 0.254413 C16:1 chain [cytoplasm] + 0.564934 C18:1 chain [cytoplasm]. triglyceride (1-18:1, 2-16:1, 3-18:1) [endoplasmic reticulum membrane] SLIME rxn, no gene assigned.
- triglyceride (1-18:1, 2-18:1, 3-18:1) [endoplasmic reticulum membrane] -> 0.885449 triglyceride backbone [endoplasmic reticulum membrane] + 0.8474 C18:1 chain [cytoplasm]. triglyceride (1-18:1, 2-18:1, 3-18:1) [endoplasmic reticulum membrane] SLIME rxn, no gene assigned.
- (1->3)-beta-D-glucan [cell envelope] <-> (1->3)-beta-D-glucan [cytoplasm]. (1->3)-beta-D-glucan transport, no gene assigned.
- 1D-myo-inositol 1-phosphate [endoplasmic reticulum] <-> 1D-myo-inositol 1-phosphate [cytoplasm]. 1D-myo-inositol 1-phosphate transport, no gene assigned.
- 7-phospho-2-dehydro-3-deoxy-D-arabino-heptonic acid [cytoplasm] <-> 7-phospho-2-dehydro-3-deoxy-D-arabino-heptonic acid [mitochondrion]. 2-dehydro-3-deoxy-D-arabino-heptonate7-phohsphate transport, no gene assigned.
- 2-dehydropantoate [cytoplasm] <-> 2-dehydropantoate [mitochondrion]. 2-dehydropantoate transport, no gene assigned.
- 2-isopropylmalate [cytoplasm] <-> 2-isopropylmalate [extracellular]. 2-isopropylmalate transport, no gene assigned.
- 2-isopropylmalate [cytoplasm] <-> 2-isopropylmalate [mitochondrion]. 2-isopropylmalate transport, no gene assigned.
- 2-methylbutanol [cytoplasm] <-> 2-methylbutanol [extracellular]. 2-methyl-1-butanol transport, no gene assigned.
- 2-methylbutanol [cytoplasm] <-> 2-methylbutanol [mitochondrion]. 2-methyl-1-butanol transport, no gene assigned.
- 2-methylbutanal [cytoplasm] <-> 2-methylbutanal [extracellular]. 2-methylbutanal transport, no gene assigned.
- 2-methylbutanal [cytoplasm] <-> 2-methylbutanal [mitochondrion]. 2-methylbutanal transport, no gene assigned.
- isobutyraldehyde [cytoplasm] <-> isobutyraldehyde [extracellular]. 2-methylpropanal transport, no gene assigned.
- isobutyraldehyde [cytoplasm] <-> isobutyraldehyde [mitochondrion]. 2-methylpropanal transport, no gene assigned.
- 2-phenylethanol [extracellular] <-> 2-phenylethanol [cytoplasm]. 2-phenylethanol transport, no gene assigned.
- 2-phenylethanol [mitochondrion] <-> 2-phenylethanol [cytoplasm]. 2-phenylethanol transport, no gene assigned.
- (2S)-2-isopropyl-3-oxosuccinate [cytoplasm] <-> (2S)-2-isopropyl-3-oxosuccinate [mitochondrion]. 3-carboxy-4-methyl-2-oxopentanoate transport, no gene assigned.
- (S)-3-methyl-2-oxopentanoate [extracellular] <-> (S)-3-methyl-2-oxopentanoate [cytoplasm]. 3-methyl-oxopentanoate trasport, no gene assigned.
- (S)-3-methyl-2-oxopentanoate [cytoplasm] <-> (S)-3-methyl-2-oxopentanoate [mitochondrion]. 3-methyl-2-oxopentanoate transport, no gene assigned.
- 3-methylbutanal [cytoplasm] <-> 3-methylbutanal [extracellular]. 3-methylbutanal transport, no gene assigned.
- 3-methylbutanal [cytoplasm] <-> 3-methylbutanal [mitochondrion]. 3-methylbutanal transport, no gene assigned.
- 3-hexaprenyl-4-hydroxybenzoic acid [cytoplasm] <-> 3-hexaprenyl-4-hydroxybenzoic acid [mitochondrion]. 3-octaprenyl-4-hydroxybenzoate transport, no gene assigned.
- 5'-phosphoribosyl-5-aminoimidazole + 2 H+ -> 4-amino-5-hydroxymethyl-2-methylpyrimidine + glycolaldehyde + phosphate in the cytoplasm. 4-amino-5-hydroxymethyl-2-methylpyrimidine synthetase, encoded by COBRAProtein921 [THI5].
- 4-hydroxy-2-oxoglutarate [cytoplasm] <-> 4-hydroxy-2-oxoglutarate [mitochondrion]. 4-hydroxy-2-oxoglutarate transport, no gene assigned.
- 4-hydroxy-2-oxoglutarate [cytoplasm] <-> 4-hydroxy-2-oxoglutarate [peroxisome]. 4-hydroxy-2-oxoglutarate transport, no gene assigned.
- AMP + H2O -> adenosine + phosphate in the cytoplasm. 5'-nucleotidase (AMP), no gene assigned.
- dCMP + H2O -> deoxycytidine + phosphate in the cytoplasm. 5'-nucleotidase (dCMP), no gene assigned.
- 5-formyltetrahydrofolic acid + ATP -> 5,10-methenyl-THF + ADP + phosphate in the mitochondrion. 5-formethyltetrahydrofolate cyclo-ligase, encoded by COBRAProtein286 [FAU1].
- 7,8-diaminononanoate [extracellular] <-> 7,8-diaminononanoate [cytoplasm]. 7,8-diaminononanoate transport, no gene assigned.
- O-acetylcarnitine [peroxisome] -> O-acetylcarnitine [cytoplasm]. acetylcarnitine transport, no gene assigned.
- ADP [cytoplasm] <-> ADP [nucleus]. ADP transport, no gene assigned.
- ADP [cytoplasm] <-> ADP [endoplasmic reticulum]. ADP transport, no gene assigned.
- AMP [nucleus] <-> AMP [cytoplasm]. AMP transport, no gene assigned.
- ATP [cytoplasm] <-> ATP [nucleus]. ATP diffusion, no gene assigned.
- ATP [cytoplasm] <-> ATP [endoplasmic reticulum]. ATP transport, no gene assigned.
- CO2 + H2O <-> bicarbonate + H+ in the mitochondrion. bicarbonate formation, no gene assigned.
- CO2 + H2O <-> bicarbonate + H+ in the nucleus. bicarbonate formation, no gene assigned.
- bicarbonate [cytoplasm] <-> bicarbonate [nucleus]. bicarbonate transport, no gene assigned.
- CO2 + H2O <-> bicarbonate + H+ in the cytoplasm. bicarbonate formation, encoded by COBRAProtein960 [NCE103].
- CO2 + H2O <-> bicarbonate + H+ in the extracellular. bicarbonate formation, no gene assigned.
- ceramide-1 (C24) [Golgi] <-> ceramide-1 (C24) [endoplasmic reticulum]. ceramide transport, no gene assigned.
- ceramide-1 (C24) + H+ + NADPH + oxygen -> ceramide-2' (C24) + H2O + NADP(+) in the endoplasmic reticulum. ceramide-1 hydroxylase (24C) (EC 1.-.-.-), encoded by COBRAProtein704 [SCS7]. PMID 18296751, 9368039.
- ceramide-2' (C24) [endoplasmic reticulum] <-> ceramide-2' (C24) [Golgi]. ceramide-2' (sphinganine:n-C24:0OH) transport, no gene assigned. PMID 12484746.
- ceramide-2' (C24) [Golgi] + 1-phosphatidyl-1D-myo-inositol (1-16:0, 2-16:1) [Golgi membrane] -> inositol-P-ceramide B' (C24) [Golgi] + diglyceride (1-16:0, 2-16:1) [Golgi membrane]. IPC synthase (PI (1-16:0, 2-16:1) ceramide-2' (C24)) (EC 2.-.-.-), encoded by COBRAProtein209 [KEI1] and COBRAProtein520 [AUR1]. PMID 18296751, 9092515.
- inositol-P-ceramide B' (C24) [Golgi] -> 0.910264 inositol-P-ceramide backbone [Golgi] + 0.284483 C18:0 chain [cytoplasm] + 0.368644 C24:0 chain [cytoplasm]. inositol-P-ceramide B' (C24) [Golgi] SLIME rxn, no gene assigned.
- inositol-P-ceramide backbone [Golgi] -> inositol-P-ceramide backbone [cytoplasm]. inositol-P-ceramide transport, no gene assigned.
- inositol-P-ceramide B' (C24) [Golgi] <-> inositol-P-ceramide B' (C24) [endoplasmic reticulum]. IPC transport, no gene assigned.
- ceramide-2' (C24) [Golgi] + 1-phosphatidyl-1D-myo-inositol (1-16:1, 2-16:1) [Golgi membrane] -> inositol-P-ceramide B' (C24) [Golgi] + diglyceride (1-16:1, 2-16:1) [Golgi membrane]. IPC synthase (PI (1-16:1, 2-16:1) ceramide-2' (C24)) (EC 2.-.-.-), encoded by COBRAProtein209 [KEI1] and COBRAProtein520 [AUR1]. PMID 18296751, 9092515.
- ceramide-2' (C24) [Golgi] + 1-phosphatidyl-1D-myo-inositol (1-18:0, 2-16:1) [Golgi membrane] -> inositol-P-ceramide B' (C24) [Golgi] + diglyceride (1-18:0, 2-16:1) [Golgi membrane]. IPC synthase (PI (1-18:0, 2-16:1) ceramide-2' (C24)) (EC 2.-.-.-), encoded by COBRAProtein209 [KEI1] and COBRAProtein520 [AUR1]. PMID 18296751, 9092515.
- ceramide-2' (C24) [Golgi] + 1-phosphatidyl-1D-myo-inositol (1-18:1, 2-16:1) [Golgi membrane] -> inositol-P-ceramide B' (C24) [Golgi] + diglyceride (1-18:1, 2-16:1) [Golgi membrane]. IPC synthase (PI (1-18:1, 2-16:1) ceramide-2' (C24)) (EC 2.-.-.-), encoded by COBRAProtein209 [KEI1] and COBRAProtein520 [AUR1]. PMID 18296751, 9092515.
- ceramide-2' (C24) [Golgi] + 1-phosphatidyl-1D-myo-inositol (1-16:0, 2-18:1) [Golgi membrane] -> inositol-P-ceramide B' (C24) [Golgi] + diglyceride (1-16:0, 2-18:1) [Golgi membrane]. IPC synthase (PI (1-16:0, 2-18:1) ceramide-2' (C24)) (EC 2.-.-.-), encoded by COBRAProtein209 [KEI1] and COBRAProtein520 [AUR1]. PMID 18296751, 9092515.
- ceramide-2' (C24) [Golgi] + 1-phosphatidyl-1D-myo-inositol (1-16:1, 2-18:1) [Golgi membrane] -> inositol-P-ceramide B' (C24) [Golgi] + diglyceride (1-16:1, 2-18:1) [Golgi membrane]. IPC synthase (PI (1-16:1, 2-18:1) ceramide-2' (C24)) (EC 2.-.-.-), encoded by COBRAProtein209 [KEI1] and COBRAProtein520 [AUR1]. PMID 18296751, 9092515.
- ceramide-2' (C24) [Golgi] + 1-phosphatidyl-1D-myo-inositol (1-18:0, 2-18:1) [Golgi membrane] -> inositol-P-ceramide B' (C24) [Golgi] + diglyceride (1-18:0, 2-18:1) [Golgi membrane]. IPC synthase (PI (1-18:0, 2-18:1) ceramide-2' (C24)) (EC 2.-.-.-), encoded by COBRAProtein209 [KEI1] and COBRAProtein520 [AUR1]. PMID 18296751, 9092515.
- ceramide-2' (C24) [Golgi] + 1-phosphatidyl-1D-myo-inositol (1-18:1, 2-18:1) [Golgi membrane] -> inositol-P-ceramide B' (C24) [Golgi] + diglyceride (1-18:1, 2-18:1) [Golgi membrane]. IPC synthase (PI (1-18:1, 2-18:1) ceramide-2' (C24)) (EC 2.-.-.-), encoded by COBRAProtein209 [KEI1] and COBRAProtein520 [AUR1]. PMID 18296751, 9092515.
- ceramide-2' (C24) [Golgi] -> 0.668141 ceramide backbone [Golgi] + 0.284483 C18:0 chain [cytoplasm] + 0.368644 C24:0 chain [cytoplasm]. ceramide-2' (C24) [Golgi] SLIME rxn, no gene assigned.
- ceramide backbone [Golgi] -> ceramide backbone [cytoplasm]. ceramide transport, no gene assigned.
- ceramide-2 (C24) [Golgi] <-> ceramide-2 (C24) [endoplasmic reticulum]. ceramide transport, no gene assigned.
- ceramide-2 (C24) + H+ + NADPH + oxygen -> ceramide-3 (C24) + H2O + NADP(+) in the endoplasmic reticulum. ceramide-3 synthase (24C) (EC 1.-.-.-), encoded by COBRAProtein704 [SCS7]. PMID 18296751, 9368039.
- ceramide-3 (C24) + H+ + NADPH + oxygen -> ceramide-4 (C24) + H2O + NADP(+) in the endoplasmic reticulum. ceramide-4 synthase (24C) (EC 1.-.-.-), encoded by COBRAProtein704 [SCS7]. PMID 18296751, 9368039.
- ceramide-4 (C24) [Golgi] <-> ceramide-4 (C24) [endoplasmic reticulum]. ceramide transport, no gene assigned.
- ceramide-3 (C24) [endoplasmic reticulum] <-> ceramide-3 (C24) [Golgi]. ceramide-3 (Phytosphingosine:n-C24:0OH) transport, no gene assigned. PMID 12484746.
- ceramide-3 (C24) [Golgi] + 1-phosphatidyl-1D-myo-inositol (1-16:0, 2-16:1) [Golgi membrane] -> inositol-P-ceramide C (C24) [Golgi] + diglyceride (1-16:0, 2-16:1) [Golgi membrane]. IPC synthase (PI (1-16:0, 2-16:1) ceramide-3 (C24)) (EC 2.-.-.-), encoded by COBRAProtein209 [KEI1] and COBRAProtein520 [AUR1]. PMID 18296751, 9092515.
- inositol-P-ceramide C (C24) [Golgi] -> 0.926263 inositol-P-ceramide backbone [Golgi] + 0.284483 C18:0 chain [cytoplasm] + 0.368644 C24:0 chain [cytoplasm]. inositol-P-ceramide C (C24) [Golgi] SLIME rxn, no gene assigned.
- inositol-P-ceramide C (C24) [Golgi] <-> inositol-P-ceramide C (C24) [endoplasmic reticulum]. IPC transport, no gene assigned.
- ceramide-3 (C24) [Golgi] + 1-phosphatidyl-1D-myo-inositol (1-16:1, 2-16:1) [Golgi membrane] -> inositol-P-ceramide C (C24) [Golgi] + diglyceride (1-16:1, 2-16:1) [Golgi membrane]. IPC synthase (PI (1-16:1, 2-16:1) ceramide-3 (C24)) (EC 2.-.-.-), encoded by COBRAProtein209 [KEI1] and COBRAProtein520 [AUR1]. PMID 18296751, 9092515.
- ceramide-3 (C24) [Golgi] + 1-phosphatidyl-1D-myo-inositol (1-18:0, 2-16:1) [Golgi membrane] -> inositol-P-ceramide C (C24) [Golgi] + diglyceride (1-18:0, 2-16:1) [Golgi membrane]. IPC synthase (PI (1-18:0, 2-16:1) ceramide-3 (C24)) (EC 2.-.-.-), encoded by COBRAProtein209 [KEI1] and COBRAProtein520 [AUR1]. PMID 18296751, 9092515.
- ceramide-3 (C24) [Golgi] + 1-phosphatidyl-1D-myo-inositol (1-18:1, 2-16:1) [Golgi membrane] -> inositol-P-ceramide C (C24) [Golgi] + diglyceride (1-18:1, 2-16:1) [Golgi membrane]. IPC synthase (PI (1-18:1, 2-16:1) ceramide-3 (C24)) (EC 2.-.-.-), encoded by COBRAProtein209 [KEI1] and COBRAProtein520 [AUR1]. PMID 18296751, 9092515.
- ceramide-3 (C24) [Golgi] + 1-phosphatidyl-1D-myo-inositol (1-16:0, 2-18:1) [Golgi membrane] -> inositol-P-ceramide C (C24) [Golgi] + diglyceride (1-16:0, 2-18:1) [Golgi membrane]. IPC synthase (PI (1-16:0, 2-18:1) ceramide-3 (C24)) (EC 2.-.-.-), encoded by COBRAProtein209 [KEI1] and COBRAProtein520 [AUR1]. PMID 18296751, 9092515.
- ceramide-3 (C24) [Golgi] + 1-phosphatidyl-1D-myo-inositol (1-16:1, 2-18:1) [Golgi membrane] -> inositol-P-ceramide C (C24) [Golgi] + diglyceride (1-16:1, 2-18:1) [Golgi membrane]. IPC synthase (PI (1-16:1, 2-18:1) ceramide-3 (C24)) (EC 2.-.-.-), encoded by COBRAProtein209 [KEI1] and COBRAProtein520 [AUR1]. PMID 18296751, 9092515.
- ceramide-3 (C24) [Golgi] + 1-phosphatidyl-1D-myo-inositol (1-18:0, 2-18:1) [Golgi membrane] -> inositol-P-ceramide C (C24) [Golgi] + diglyceride (1-18:0, 2-18:1) [Golgi membrane]. IPC synthase (PI (1-18:0, 2-18:1) ceramide-3 (C24)) (EC 2.-.-.-), encoded by COBRAProtein209 [KEI1] and COBRAProtein520 [AUR1]. PMID 18296751, 9092515.
- ceramide-3 (C24) [Golgi] + 1-phosphatidyl-1D-myo-inositol (1-18:1, 2-18:1) [Golgi membrane] -> inositol-P-ceramide C (C24) [Golgi] + diglyceride (1-18:1, 2-18:1) [Golgi membrane]. IPC synthase (PI (1-18:1, 2-18:1) ceramide-3 (C24)) (EC 2.-.-.-), encoded by COBRAProtein209 [KEI1] and COBRAProtein520 [AUR1]. PMID 18296751, 9092515.
- ceramide-3 (C24) [Golgi] -> 0.684141 ceramide backbone [Golgi] + 0.284483 C18:0 chain [cytoplasm] + 0.368644 C24:0 chain [cytoplasm]. ceramide-3 (C24) [Golgi] SLIME rxn, no gene assigned.
- ceramide-1 (C26) [Golgi] <-> ceramide-1 (C26) [endoplasmic reticulum]. ceramide transport, no gene assigned.
- ceramide-1 (C26) + H+ + NADPH + oxygen -> ceramide-2' (C26) + H2O + NADP(+) in the endoplasmic reticulum. ceramide-1 hydroxylase (26C) (EC 1.-.-.-), encoded by COBRAProtein704 [SCS7]. PMID 18296751, 9368039.
- ceramide-2' (C26) [endoplasmic reticulum] <-> ceramide-2' (C26) [Golgi]. ceramide-2' (sphinganine:n-C26:0OH) transport, no gene assigned. PMID 12484746.
- ceramide-2' (C26) [Golgi] + 1-phosphatidyl-1D-myo-inositol (1-16:0, 2-16:1) [Golgi membrane] -> inositol-P-ceramide B' (C26) [Golgi] + diglyceride (1-16:0, 2-16:1) [Golgi membrane]. IPC synthase (PI (1-16:0, 2-16:1) ceramide-2' (C26)) (EC 2.-.-.-), encoded by COBRAProtein209 [KEI1] and COBRAProtein520 [AUR1]. PMID 18296751, 9092515.
- inositol-P-ceramide B' (C26) [Golgi] -> 0.938317 inositol-P-ceramide backbone [Golgi] + 0.284483 C18:0 chain [cytoplasm] + 0.396698 C26:0 chain [cytoplasm]. inositol-P-ceramide B' (C26) [Golgi] SLIME rxn, no gene assigned.
- inositol-P-ceramide B' (C26) [Golgi] <-> inositol-P-ceramide B' (C26) [endoplasmic reticulum]. IPC transport, no gene assigned.
- ceramide-2' (C26) [Golgi] + 1-phosphatidyl-1D-myo-inositol (1-16:1, 2-16:1) [Golgi membrane] -> inositol-P-ceramide B' (C26) [Golgi] + diglyceride (1-16:1, 2-16:1) [Golgi membrane]. IPC synthase (PI (1-16:1, 2-16:1) ceramide-2' (C26)) (EC 2.-.-.-), encoded by COBRAProtein209 [KEI1] and COBRAProtein520 [AUR1]. PMID 18296751, 9092515.
- ceramide-2' (C26) [Golgi] + 1-phosphatidyl-1D-myo-inositol (1-18:0, 2-16:1) [Golgi membrane] -> inositol-P-ceramide B' (C26) [Golgi] + diglyceride (1-18:0, 2-16:1) [Golgi membrane]. IPC synthase (PI (1-18:0, 2-16:1) ceramide-2' (C26)) (EC 2.-.-.-), encoded by COBRAProtein209 [KEI1] and COBRAProtein520 [AUR1]. PMID 18296751, 9092515.
- ceramide-2' (C26) [Golgi] + 1-phosphatidyl-1D-myo-inositol (1-18:1, 2-16:1) [Golgi membrane] -> inositol-P-ceramide B' (C26) [Golgi] + diglyceride (1-18:1, 2-16:1) [Golgi membrane]. IPC synthase (PI (1-18:1, 2-16:1) ceramide-2' (C26)) (EC 2.-.-.-), encoded by COBRAProtein209 [KEI1] and COBRAProtein520 [AUR1]. PMID 18296751, 9092515.
- ceramide-2' (C26) [Golgi] + 1-phosphatidyl-1D-myo-inositol (1-16:0, 2-18:1) [Golgi membrane] -> inositol-P-ceramide B' (C26) [Golgi] + diglyceride (1-16:0, 2-18:1) [Golgi membrane]. IPC synthase (PI (1-16:0, 2-18:1) ceramide-2' (C26)) (EC 2.-.-.-), encoded by COBRAProtein209 [KEI1] and COBRAProtein520 [AUR1]. PMID 18296751, 9092515.
- ceramide-2' (C26) [Golgi] + 1-phosphatidyl-1D-myo-inositol (1-16:1, 2-18:1) [Golgi membrane] -> inositol-P-ceramide B' (C26) [Golgi] + diglyceride (1-16:1, 2-18:1) [Golgi membrane]. IPC synthase (PI (1-16:1, 2-18:1) ceramide-2' (C26)) (EC 2.-.-.-), encoded by COBRAProtein209 [KEI1] and COBRAProtein520 [AUR1]. PMID 18296751, 9092515.
- ceramide-2' (C26) [Golgi] + 1-phosphatidyl-1D-myo-inositol (1-18:0, 2-18:1) [Golgi membrane] -> inositol-P-ceramide B' (C26) [Golgi] + diglyceride (1-18:0, 2-18:1) [Golgi membrane]. IPC synthase (PI (1-18:0, 2-18:1) ceramide-2' (C26)) (EC 2.-.-.-), encoded by COBRAProtein209 [KEI1] and COBRAProtein520 [AUR1]. PMID 18296751, 9092515.
- ceramide-2' (C26) [Golgi] + 1-phosphatidyl-1D-myo-inositol (1-18:1, 2-18:1) [Golgi membrane] -> inositol-P-ceramide B' (C26) [Golgi] + diglyceride (1-18:1, 2-18:1) [Golgi membrane]. IPC synthase (PI (1-18:1, 2-18:1) ceramide-2' (C26)) (EC 2.-.-.-), encoded by COBRAProtein209 [KEI1] and COBRAProtein520 [AUR1]. PMID 18296751, 9092515.
- ceramide-2' (C26) [Golgi] -> 0.696195 ceramide backbone [Golgi] + 0.284483 C18:0 chain [cytoplasm] + 0.396698 C26:0 chain [cytoplasm]. ceramide-2' (C26) [Golgi] SLIME rxn, no gene assigned.
- ceramide-2 (C26) [Golgi] <-> ceramide-2 (C26) [endoplasmic reticulum]. ceramide transport, no gene assigned.
- ceramide-2 (C26) + H+ + NADPH + oxygen -> ceramide-3 (C26) + H2O + NADP(+) in the endoplasmic reticulum. ceramide-3 synthase (26C) (EC 1.-.-.-), encoded by COBRAProtein704 [SCS7]. PMID 18296751, 9368039.
- ceramide-3 (C26) + H+ + NADPH + oxygen -> ceramide-4 (C26) + H2O + NADP(+) in the endoplasmic reticulum. ceramide-4 synthase (26C) (EC 1.-.-.-), encoded by COBRAProtein704 [SCS7]. PMID 18296751, 9368039.
- ceramide-4 (C26) [Golgi] <-> ceramide-4 (C26) [endoplasmic reticulum]. ceramide transport, no gene assigned.
- ceramide-3 (C26) [endoplasmic reticulum] <-> ceramide-3 (C26) [Golgi]. ceramide-3 (Phytosphingosine:n-C26:0OH) transport, no gene assigned. PMID 12484746.
- ceramide-3 (C26) [Golgi] + 1-phosphatidyl-1D-myo-inositol (1-16:0, 2-16:1) [Golgi membrane] -> inositol-P-ceramide C (C26) [Golgi] + diglyceride (1-16:0, 2-16:1) [Golgi membrane]. IPC synthase (PI (1-16:0, 2-16:1) ceramide-3 (C26)) (EC 2.-.-.-), encoded by COBRAProtein209 [KEI1] and COBRAProtein520 [AUR1]. PMID 18296751, 9092515.
- inositol-P-ceramide C (C26) [Golgi] -> 0.954317 inositol-P-ceramide backbone [Golgi] + 0.284483 C18:0 chain [cytoplasm] + 0.396698 C26:0 chain [cytoplasm]. inositol-P-ceramide C (C26) [Golgi] SLIME rxn, no gene assigned.
- inositol-P-ceramide C (C26) [Golgi] <-> inositol-P-ceramide C (C26) [endoplasmic reticulum]. IPC transport, no gene assigned.
- ceramide-3 (C26) [Golgi] + 1-phosphatidyl-1D-myo-inositol (1-16:1, 2-16:1) [Golgi membrane] -> inositol-P-ceramide C (C26) [Golgi] + diglyceride (1-16:1, 2-16:1) [Golgi membrane]. IPC synthase (PI (1-16:1, 2-16:1) ceramide-3 (C26)) (EC 2.-.-.-), encoded by COBRAProtein209 [KEI1] and COBRAProtein520 [AUR1]. PMID 18296751, 9092515.
- ceramide-3 (C26) [Golgi] + 1-phosphatidyl-1D-myo-inositol (1-18:0, 2-16:1) [Golgi membrane] -> inositol-P-ceramide C (C26) [Golgi] + diglyceride (1-18:0, 2-16:1) [Golgi membrane]. IPC synthase (PI (1-18:0, 2-16:1) ceramide-3 (C26)) (EC 2.-.-.-), encoded by COBRAProtein209 [KEI1] and COBRAProtein520 [AUR1]. PMID 18296751, 9092515.
- ceramide-3 (C26) [Golgi] + 1-phosphatidyl-1D-myo-inositol (1-18:1, 2-16:1) [Golgi membrane] -> inositol-P-ceramide C (C26) [Golgi] + diglyceride (1-18:1, 2-16:1) [Golgi membrane]. IPC synthase (PI (1-18:1, 2-16:1) ceramide-3 (C26)) (EC 2.-.-.-), encoded by COBRAProtein209 [KEI1] and COBRAProtein520 [AUR1]. PMID 18296751, 9092515.
- ceramide-3 (C26) [Golgi] + 1-phosphatidyl-1D-myo-inositol (1-16:0, 2-18:1) [Golgi membrane] -> inositol-P-ceramide C (C26) [Golgi] + diglyceride (1-16:0, 2-18:1) [Golgi membrane]. IPC synthase (PI (1-16:0, 2-18:1) ceramide-3 (C26)) (EC 2.-.-.-), encoded by COBRAProtein209 [KEI1] and COBRAProtein520 [AUR1]. PMID 18296751, 9092515.
- ceramide-3 (C26) [Golgi] + 1-phosphatidyl-1D-myo-inositol (1-16:1, 2-18:1) [Golgi membrane] -> inositol-P-ceramide C (C26) [Golgi] + diglyceride (1-16:1, 2-18:1) [Golgi membrane]. IPC synthase (PI (1-16:1, 2-18:1) ceramide-3 (C26)) (EC 2.-.-.-), encoded by COBRAProtein209 [KEI1] and COBRAProtein520 [AUR1]. PMID 18296751, 9092515.
- ceramide-3 (C26) [Golgi] + 1-phosphatidyl-1D-myo-inositol (1-18:0, 2-18:1) [Golgi membrane] -> inositol-P-ceramide C (C26) [Golgi] + diglyceride (1-18:0, 2-18:1) [Golgi membrane]. IPC synthase (PI (1-18:0, 2-18:1) ceramide-3 (C26)) (EC 2.-.-.-), encoded by COBRAProtein209 [KEI1] and COBRAProtein520 [AUR1]. PMID 18296751, 9092515.
- ceramide-3 (C26) [Golgi] + 1-phosphatidyl-1D-myo-inositol (1-18:1, 2-18:1) [Golgi membrane] -> inositol-P-ceramide C (C26) [Golgi] + diglyceride (1-18:1, 2-18:1) [Golgi membrane]. IPC synthase (PI (1-18:1, 2-18:1) ceramide-3 (C26)) (EC 2.-.-.-), encoded by COBRAProtein209 [KEI1] and COBRAProtein520 [AUR1]. PMID 18296751, 9092515.
- ceramide-3 (C26) [Golgi] -> 0.712194 ceramide backbone [Golgi] + 0.284483 C18:0 chain [cytoplasm] + 0.396698 C26:0 chain [cytoplasm]. ceramide-3 (C26) [Golgi] SLIME rxn, no gene assigned.
- choline [cell envelope] <-> choline [cytoplasm]. choline transport, no gene assigned.
- choline [cytoplasm] <-> choline [extracellular]. Protein PNS1 (pH nine-sensitive protein 1), encoded by COBRAProtein1126 [PNS1].
- choline [extracellular] + H+ [extracellular] -> choline [cytoplasm] + H+ [cytoplasm]. choline transport, encoded by COBRAProtein314 [HNM1].
- chorismate -> 4-hydroxybenzoate + pyruvate in the cytoplasm. chorismate pyruvate lyase, no gene assigned.
- CMP + H2O -> cytosine + ribose-5-phosphate in the cytoplasm. CMP nucleosidase, no gene assigned.
- CO2 [cytoplasm] <-> CO2 [endoplasmic reticulum]. CO2 transport, no gene assigned.
- CO2 [nucleus] <-> CO2 [cytoplasm]. CO2 transport, no gene assigned.
- CO2 [cytoplasm] <-> CO2 [peroxisome]. CO2 transport, no gene assigned.
- CO2 [cytoplasm] <-> CO2 [mitochondrion]. CO2 transport, no gene assigned.
- CO2 [cytoplasm] <-> CO2 [extracellular]. CO2 transport, no gene assigned.
- CoA [cytoplasm] <-> CoA [endoplasmic reticulum]. coenzyme A transport, no gene assigned.
- CoA [cytoplasm] <-> CoA [nucleus]. coenzyme A transport, no gene assigned.
- CoA [peroxisome] <-> CoA [cytoplasm]. coenzyme A transport, no gene assigned.
- ATP + CMP -> ADP + CDP in the cytoplasm. cytidylate kinase (CMP), no gene assigned.
- CDP [cytoplasm] <-> CDP [nucleus]. CDP transport, no gene assigned.
- CDP [cytoplasm] <-> CDP [endoplasmic reticulum membrane]. CDP transport, cytoplasm-ER membrane, no gene assigned.
- ATP + dCMP <-> ADP + dCDP in the cytoplasm. cytidylate kinase (dCMP), no gene assigned.
- dCDP [cytoplasm] <-> dCDP [nucleus]. dCDP transport, no gene assigned.
- D-arabinose [extracellular] <-> D-arabinose [cytoplasm]. D-arabinose transport, no gene assigned.
- D-arabinose + NAD -> D-arabinono-1,4-lactone + H+ + NADH in the cytoplasm. D-arabinose 1-dehydrogenase (NAD) (EC 1.1.1.116), encoded by COBRAProtein674 [ARA2]. PMID 17097644. KEGG R01574.
- D-arabinose + H+ + NADPH -> NADP(+) + D-arabinitol in the cytoplasm. arabinose reductase (D-arabinose), no gene assigned.
- NAD + D-arabinitol -> D-xylulose + H+ + NADH in the cytoplasm. D-arabinitol:NAT 4-oxidoreductase (EC 1.1.1.11), no gene assigned. KEGG R05604; MetaNetX MNXR95188.
- D-erythrose 4-phosphate [cytoplasm] <-> D-erythrose 4-phosphate [mitochondrion]. D-erythrose 4-phosphate transport, no gene assigned.
- alpha-D-glucosamine 6-phosphate [extracellular] <-> alpha-D-glucosamine 6-phosphate [cytoplasm]. D-glucosamine 6-phosphate uniport, no gene assigned.
- alpha-D-glucosamine 6-phosphate + H2O -> ammonium + D-fructose 6-phosphate in the cytoplasm. glucosamine-6-phosphate deaminase, no gene assigned. PMID 369615.
- D-tagatofuranose 6-phosphate <-> D-fructose 6-phosphate in the cytoplasm. D-tagatose 6-phosphate 4-epimerase, no gene assigned.
- D-glucitol [extracellular] <-> D-glucitol [cytoplasm]. D-sorbitol transport, no gene assigned.
- D-xylose [extracellular] <-> D-xylose [cytoplasm]. D-xylose transport, no gene assigned.
- ATP + H+ + H2O -> ammonium + ITP in the cytoplasm. ATP deamination, no gene assigned.
- ADP + H+ + H2O -> ammonium + IDP in the cytoplasm. ADP deamination, no gene assigned.
- deamido-NAD(+) [cytoplasm] <-> deamido-NAD(+) [nucleus]. deamino-NAD+ diffusion, no gene assigned.
- 2'-deoxyadenosine [extracellular] -> 2'-deoxyadenosine [cytoplasm]. deoxyadenosine transport, no gene assigned.
- deoxycytidine [extracellular] -> deoxycytidine [cytoplasm]. deoxycytidine transport, no gene assigned.
- 2'-deoxyguanosine [extracellular] -> 2'-deoxyguanosine [cytoplasm]. deoxyguanosine transport, no gene assigned.
- 2'-deoxyinosine [extracellular] -> 2'-deoxyinosine [cytoplasm]. deoxyinosine transport, no gene assigned.
- 2'-deoxyuridine [extracellular] -> 2'-deoxyuridine [cytoplasm]. deoxyuridine transport, no gene assigned.
- 2'-deoxyuridine + ATP -> ADP + dUMP + H+ in the cytoplasm. deoxyuridine kinase (ATP:deoxyuridine), no gene assigned.
- dUMP + H2O -> 2'-deoxyuridine + phosphate in the cytoplasm. 5'-nucleotidase (dUMP), no gene assigned.
- dUMP [cytoplasm] <-> dUMP [nucleus]. dUMP transport, no gene assigned.
- 3'-dephospho-CoA + ATP -> ADP + CoA + H+ in the cytoplasm. dephospho-CoA kinase, no gene assigned.
- dihydrofolic acid [cytoplasm] <-> dihydrofolic acid [mitochondrion]. dihydrofolate transport, no gene assigned.
- 7,8-dihydroneopterin 3'-triphosphate + H2O -> 7,8-dihydroneopterin 3'-phosphate + diphosphate + H+ in the cytoplasm. dihydroneopterin triphosphate pyrophosphatase, no gene assigned.
- 7,8-dihydroneopterin 3'-phosphate + H2O -> 7,8-dihydroneopterin + phosphate in the cytoplasm. dihydroneopterin monophosphate dephosphorylase (EC 3.6.-.-), encoded by COBRAProtein139 [GET3]. KEGG R04621.
- 7,8-dihydroneopterin [cytoplasm] <-> 7,8-dihydroneopterin [mitochondrion]. dhnpt transport, no gene assigned.
- 7,8-dihydropteroate [cytoplasm] <-> 7,8-dihydropteroate [mitochondrion]. dihydropteroate transport, no gene assigned.
- dihydroxyacetone phosphate [mitochondrion] <-> dihydroxyacetone phosphate [cytoplasm]. dihydroxyacetone phosphate transport, no gene assigned. PMID 22672422.
- dihydroxyacetone phosphate -> methylglyoxal + phosphate in the cytoplasm. methylglyoxal synthase, no gene assigned.
- dihydroxyacetone phosphate [cytoplasm] <-> dihydroxyacetone phosphate [endoplasmic reticulum membrane]. dihydroxyacetone phosphate transport, cytoplasm-ER membrane, no gene assigned.
- dihydroxyacetone phosphate [cytoplasm] <-> dihydroxyacetone phosphate [lipid particle]. dihydroxyacetone phosphate transport, cytoplasm-lipid particle, no gene assigned.
- diphosphate [cytoplasm] <-> diphosphate [peroxisome]. diphosphate transport, no gene assigned.
- dolichyl phosphate [cytoplasm] <-> dolichyl phosphate [endoplasmic reticulum]. dolichol phosphate transport, no gene assigned.
- dolichyl phosphate + UDP-N-acetyl-alpha-D-glucosamine <-> N-Acetyl-D-glucosaminyldiphosphodolichol + UMP in the endoplasmic reticulum. UDP-N-acetyl-D-glucosamine:dolichyl-phosphate N-acetyl-D-glucosamine phosphotransferase (EC 2.7.8.15), encoded by COBRAProtein992 [ALG7]. KEGG R01007.
- UDP-N-acetyl-alpha-D-glucosamine + N-Acetyl-D-glucosaminyldiphosphodolichol <-> H+ + UDP + N,N'-Chitobiosyldiphosphodolichol in the endoplasmic reticulum. UDP-N-acetylglucosamine transferase subunit ALG14 (Asparagine-linked glycosylation protein 14) (EC 2.4.1.141), encoded by COBRAProtein984 [ALG14] and COBRAProtein985 [ALG13]. KEGG R05970.
- H2O + Dolichyl diphosphate <-> dolichyl phosphate + phosphate in the endoplasmic reticulum. Dolichyl-diphosphate phosphohydrolase (EC 3.6.1.43), encoded by COBRAProtein1075 [CAX4]. KEGG R01004.
- Dolichyl beta-D-glucosyl phosphate + G10599 <-> dolichyl phosphate + H+ + G00008 in the endoplasmic reticulum. dolichyl beta-D-glucosyl phosphate:D-Glc-alpha-(1->3)-D-Glc-alpha-(1->3)-D-Man-alpha-(1->2)-D-Man-alpha-(1->2)-D-Man-alpha-(1->3)-[D-Man-alpha-(1->2)-D-Man-alpha-(1->3)-[D-Man-alpha-(1->2)-D-Man-alpha-(1->6)]-D-Man-alpha-(1->6)]-D-Man-beta-(1->4)-D-GlcNAc-beta-(1->4)-D-GlcNAc-diphosphodolichol alpha-1,2-glucosyltransferase (EC 2.4.1.256), encoded by COBRAProtein1078 [DIE2]. KEGG R06264.